model_1 (rafaefarrukh/BSc_Thesis): Exchange and demand reactions
Organism: an organism or community that the file does not name
255 reactions.

Boundary reactions, cytosol, leaves the system: Heme O C49H56FeN4O5; Lipoate (protein bound); Siroheme.
Boundary reactions, extracellular space, both ways: 2',3'-Cyclic AMP; 2',3'-Cyclic CMP; 2',3'-Cyclic GMP; 2',3'-Cyclic UMP; 2-3-dihydroxybenzoylserine trimer; 2-Aminoethylphosphonate; 2-Dehydro-3-deoxy-D-gluconate; 2 Hydroxymethyl phenol; N 2 methyl 3 5 dinitrophenyl 4 methyl 3 5 dinitroaniline; 2-Phosphoglycolate; N N bis 3 5 dinitrotolyl amine; 3 AMP; 3 CMP; Guanosine 3 phosphate; 3-Methylbutanoic acid; 3 UMP; 4-Aminobutanoate; 4-Amino-5-hydroxymethyl-2-methylpyrimidine; 4-Hydroxy-benzyl alcohol; Cis 4 Hydroxy D proline; Trans 4 Hydroxy L proline; L-alanine-L-glutamate; 4-aminobenzoate-glutamate; L Arabinitol; Acetate; Acetoacetate; Acetaldehyde; N-Acetyl-D-glucosamine; N-Acetyl-D-mannosamine; Cis-Aconitate; R Acetoin; Acetamide; Agmatine; Beta-Alanine; Ala L asp L; Ala L glu L; Ala-L-Thr-L; D-Alanine; L-Alanine; Ala-Gln; Ala-His; Ala-Leu; D-Alanyl-D-alanine; L-alanylglycine; L alaninylhistidine; L alaninylleucine; L alaninylthreonine; L alaninyltryptophan; L-Arabinose; Arbutin; L-Arginine; L-Asparagine; L-Aspartate; Beta alanylL alanine; Beta alanyl beta alanine; Beta alanylL glycine; Beta alanylL leucine; Beta Alaninamide; (R)-3-Hydroxybutanoate; Biotin; Butyrate (n-C4:0); Butanesulfonate; Benzoate; Calcium; L-Carnosine; Cellobiose; Cys Gly; Choline; Citrate; Chloride; Carboxymycobactin T (R=8 carbon, final carbon is carboxyl group); CO2; Carbon monoxide; Co2+; Coprogen; Coprogen unloaded (no Fe(III)); Copper; L-Cysteine; Cytidine; 2,3-dihydroxybenzoate; Decanoate (n-C10:0); Deoxycytidine; Dodecanoate (n-C12:0); Deoxyribose; Enterochelin; Ethanesulfonate; Ethanol; Formaldehyde; Iron(III) chelated carboxymycobactin T (R=8 carbon, final carbon is carboxyl group); Fe2+; Iron (Fe3+); Fe(III)dicitrate; 2-3-dihydroxybenzoylserine trimer-Fe-III; Iron III chelated mycobactin T; Ferrypyoverdine P putida KT2440 specific; Fe-enterobactin; Generic ferrioxamine-Fe-III; Ferroxamine minus Fe(3); Folate; Formate; D-Fructose; Fumarate; Beta D-Galactose; D-Galactose; Galactitol; D-Galacturonate; D-Glucosamine; D-Glucose; Alpha D-glucose; D Gluconate; D-Gluconate; D-Glucarate; D-Glucuronate; L-Glutamine; L-Glutamate; Gly asn L; Gly asp L; Gly-Cys; Glycine; Gly-Gln; Gly glu L; Gly-Leu; Gly-Met; Gly-Phe; Gly pro L C7H12N2O3; Gly-Tyr; D-Glyceraldehyde; Glycine betaine; Glycerol; L glycinylglutamine; L glycinylglutamate; Glycylglycine; Glycine-glycine-glutamine tripeptide; L Glycinylmethionine; Glycylphenylalanine; L glycinylserine; Oxidized glutathione; Reduced glutathione; Guanine; Hydrogen; Hydrogen peroxide; H2O; Hydrogen sulfide; H+; Hexanesulfonate; L-Histidine; L histidinylglycine; L histidinylhistidine; Hydroquinone; Hexanoate (n-C6:0).
Boundary reactions, extracellular space, both ways: Hypoxanthine; Isocitrate; Indole 3 acetaldehyde; L-Isoleucine; Indole 3 acetate; Myo-Inositol; Isethionic acid; Iron bound extracellular staphyloferrin A; Iron bound extracellular staphyloferrin B; Potassium; L-Leucine; Leucylleucine; Lipoate; L-Lysine; Lysine-glutamine-glycine tripeptide; Alpha Methyl D glucoside; D-Malate; L-Malate; Maltose; Maltotriose; Maltotetraose; D-Mannose; 2(alpha-D-Mannosyl)-D-glycerate; Beta Methylglucoside; Mycobactin T; Melibiose; Methanol; Met L ala L C8H16N2O3S; D-Methionine; L-Methionine; L methionine R oxide; L Methionine S oxide; L-methionine-R-sulfoxide; L-Methionine Sulfoxide; Magnesium; S-Methyl-L-methionine; Manganese; D-Mannitol; Molybdate; Methanesulfonate; (2R,4S)-2-methyl-2,3,3,4-tetrahydroxytetrahydrofuran; Nicotinate; Ammonium; NMN; Nitrite; Nitrate; O2; Octanoate (n-C8:0); Oxalate; Phenylacetaldehyde; L-Phenylalanine; Protoheme; Phosphate; (R)-Pantothenate; Propionate (n-C3:0); L-Proline; L-Prolinylglycine; Proline-histidine-glutamine tripeptide; Putrescine; Pyoverdine P putida specific; Pyruvate; D-Ribose; Riboflavin C17H20N4O6; Sulfur; Salmochelin-S2; Salmochelin-S2-Fe-III; Salmochelin-S4; Salmochelin-S4-Fe-III; Salicin; D-Serine; L-Serine; Serine-glutamine-glycine tripeptide; Sulfite; Sulfate; Spermidine; Staphyloferrin A; Staphyloferrin B; Succinate; Sucrose; Sulfoacetate; D-Tagaturonate; L-tartrate; Taurine; Thiamin; L-Threonine; Thymidine; 2 4 6 Trinitrotoluene; Trehalose; L-Tryptophan; Thiosulfate; Tetradecanoate (n-C14:0); Tetradecenoate (n-C14:1); L-Tyrosine; Undecaprenyl diphosphate; Undecaprenyl phosphate; Uracil; Urate; Uridine; L-Valine; Xanthine; D-Xylose; Zinc.